Alternate Carbon Metabolism in Bifidobacterium longum subsp. infantis
Subsystem of Bifidobacterium longum infantis ATCC 15697 (cgj-tang/MAMBO_MCMC_run), a genome-scale metabolic model of Bifidobacterium longum subsp. infantis. It holds 55 reactions and 40 genes.
The model file names no subsystems; reactions are grouped by the subsystem or pathway that their identifiers have in BiGG, VMH, KEGG or MetaCyc, so a group may be only a fragment of its pathway.

- (S)-propane-1,2-diol [extracellular] <=> (S)-propane-1,2-diol [cytosol]. S-Propane-1,2-diol facilitated transport, no gene assigned.
- H+ + (S)-lactaldehyde + NADH <=> (S)-propane-1,2-diol + NAD+ in the cytosol. lacaldehyde reductase (S-propane-1,2-diol forming) (EC 1.1.1.77), encoded by 0000000.0.peg.525 [g289].
- N-acetylneuraminate => N-acetyl-D-mannosamine + pyruvate in the cytosol. N-Acetylneuraminate lyase (EC 4.1.3.3), no gene assigned.
- N-acetyl-D-mannosamine + ATP => N-acetyl-D-mannosamine 6-phosphate(2-) + ADP + H+ in the cytosol. N-acetyl-D-mannosamine kinase (EC 2.7.1.60), no gene assigned.
- N-acetyl-D-mannosamine 6-phosphate(2-) <=> N-acetyl-D-glucosamine 6-phosphate(2-) in the cytosol. N-acetylmannosamine 6-phosphate epimerase (EC 5.1.3.9), encoded by 0000000.0.peg.2418 [g72] or 0000000.0.peg.631 [g73].
- N-acetyl-D-glucosamine 6-phosphate(2-) + H2O => acetate + D-Glucosamine 6-phosphate in the cytosol. N-acetylglucosamine-6-phosphate deacetylase (EC 3.5.1.25), encoded by 0000000.0.peg.885 [g46].
- D-Glucosamine 6-phosphate + H2O => D-Fructose 6-phosphate + Ammonium in the cytosol. glucosamine-6-phosphate deaminase (EC 3.5.99.6), encoded by 0000000.0.peg.884 [g204].
- D-Mannose 6-phosphate <=> D-Fructose 6-phosphate in the cytosol. mannose-6-phosphate isomerase (EC 5.3.1.8), no gene assigned.
- Adenosine + H2O => Adenine + D-ribose in the cytosol. adenosine hydrolase (EC 3.2.2.8), encoded by 0000000.0.peg.2021 [g39] or 0000000.0.peg.375 [g40] or 0000000.0.peg.624 [g41] or 0000000.0.peg.783 [g42].
- ATP + D-ribose => ADP + H+ + alpha-D-Ribose 5-phosphate in the cytosol. ribokinase (EC 2.7.1.15), encoded by 0000000.0.peg.626 [g170] or 0000000.0.peg.967 [g171].
- D-Glyceraldehyde + H+ + NADH <=> Glycerol + NAD+ in the cytosol. alcohol dehydrogenase (glycerol) (EC 1.1.1.1), encoded by 0000000.0.peg.2249 [g14].
- ATP + Glycerol => ADP + Glycerol 3-phosphate + H+ in the cytosol. glycerol kinase (EC 2.1.4.1), no gene assigned.
- Glycerol 3-phosphate + NADP+ <=> Dihydroxyacetone phosphate + H+ + NADPH in the cytosol. glycerol-3-phosphate dehydrogenase (NADP) (EC 1.1.1.94), encoded by 0000000.0.peg.318 [g201].
- Dihydroxyacetone phosphate + H2O => glycerone + phosphate in the cytosol. alkaline phosphatase (EC 3.1.3.1), encoded by 0000000.0.peg.144 [g7].
- L-Fuculose 1-phosphate <=> Dihydroxyacetone phosphate + (S)-lactaldehyde in the cytosol. L-fuculose 1-phosphate aldolase (EC 4.1.2.17), no gene assigned.
- D-Tagatose 1,6-biphosphate <=> Dihydroxyacetone phosphate + Glyceraldehyde 3-phosphate in the cytosol. Tagatose-bisphosphate aldolase (EC 4.1.2.40), no gene assigned.
- acetaldehyde + H2O + NAD+ => acetate + 2 H+ + NADH in the cytosol. aldehyde dehydrogenase (acetaldehyde, NAD) (EC 1.2.1.3), encoded by 0000000.0.peg.1971 [g11].
- ATP + 2-deoxy-D-ribose => 2-deoxy-D-ribose 5-phosphate(2-) + ADP + H+ in the cytosol. Deoxyribokinase (EC 2.7.1.15), encoded by 0000000.0.peg.626 [g170] or 0000000.0.peg.967 [g171].
- L-fucose <=> L-fuculose in the cytosol. L-fucose isomerase (EC 5.3.1.25), no gene assigned.
- ATP + L-fuculose => ADP + L-Fuculose 1-phosphate + H+ in the cytosol. L-fuculokinase (EC 2.7.1.51), no gene assigned.
- H2O + Sucrose 6-phosphate => D-Fructose + D-Glucose 6-phosphate in the cytosol. beta-fructofuranosidase (EC 3.2.1.26), encoded by 0000000.0.peg.2073 [g191] or 0000000.0.peg.787 [g192].
- ATP + D-Fructose => ADP + D-Fructose 6-phosphate + H+ in the cytosol. hexokinase (D-fructose:ATP) (EC 2.7.1.1), no gene assigned.
- D-Glucose 1-phosphate <=> D-Glucose 6-phosphate in the cytosol. phosphoglucomutase (EC 5.4.2.2), encoded by 0000000.0.peg.2194 [g347].
- H2O + Melibiose => D-Galactose + D-glucose in the cytosol. a-galactosidase (melibiose) (EC 3.2.1.22), encoded by 0000000.0.peg.2471 [g207].
- ATP + D-gluconate => 6-Phospho-D-gluconate + ADP + H+ in the cytosol. gluconokinase (EC 2.7.1.12), encoded by 0000000.0.peg.655 [g242].
- D-glucuronate <=> D-Fructuronate in the cytosol. glucuronate isomerase (D-glucuronate) (EC 5.3.1.12), encoded by 0000000.0.peg.658 [g248].
- D-Mannonate + NAD+ <=> D-Fructuronate + H+ + NADH in the cytosol. Mannonate oxidoreductase (EC 1.1.1.57), encoded by 0000000.0.peg.657 [g297].
- D-Galacturonate <=> D-Tagaturonate in the cytosol. glucuronate isomerase (D-galacturonate) (EC 5.3.1.12), encoded by 0000000.0.peg.658 [g248].
- ATP + D-Mannose => ADP + H+ + D-Mannose 6-phosphate in the cytosol. hexokinase (D-mannose:ATP) (EC 2.7.1.7), no gene assigned.
- H2O + Lactose => D-Galactose + D-glucose in the cytosol. b-galactosidase (EC 3.2.1.23), encoded by 0000000.0.peg.2030 [g284] or 0000000.0.peg.2135 [g285] or 0000000.0.peg.2348 [g286] or 0000000.0.peg.2430 [g287] or 0000000.0.peg.265 [g288].
- (Z)-but-2-ene-1,2,3-tricarboxylate + H2O <=> (2S,3R)-3-hydroxybutane-1,2,3-tricarboxylate in the cytosol. 2-methylisocitrate dehydratase (EC 4.2.1.99), encoded by 0000000.0.peg.936 [g30].
- D-Mannonate => 2-Dehydro-3-deoxy-D-gluconate + H2O in the cytosol. D-mannonate hydrolyase (EC 4.2.1.8), no gene assigned.
- 2-Dehydro-3-deoxy-D-gluconate + ATP => 2-Dehydro-3-deoxy-D-gluconate 6-phosphate + ADP + H+ in the cytosol. 2-dehydro-3-deoxygluconokinase (EC 2.7.1.178, 2.7.1.45), no gene assigned.
- 2-Oxobutanoate + CoA => Formate + Propanoyl-CoA in the cytosol. 2-Oxobutanoate formate lyase (EC 2.3.1.54), encoded by 0000000.0.peg.1723 [g326].
- phosphate + Propanoyl-CoA => CoA + Propanoyl phosphate in the cytosol. Phosphate acetyltransferase (EC 2.3.1.8), encoded by 0000000.0.peg.1739 [g380].
- ADP + Propanoyl phosphate <=> ATP + propionate in the cytosol. Propionate kinase (EC 2.7.2.1), encoded by 0000000.0.peg.1740 [g24].
- ATP + D-Tagatose 6-phosphate => ADP + H+ + D-Tagatose 1,6-biphosphate in the cytosol. Phosphofructokinase (EC 2.7.1.11), no gene assigned.
- 2-phosphonatoglycolate(3-) + H2O => glycolate + phosphate in the cytosol. Phosphoglycolate phosphatase (EC 3.1.3.18), encoded by 0000000.0.peg.1170 [g345].
- ATP + L-Ribulose => ADP + H+ + L-Ribulose 5-phosphate in the cytosol. L-ribulokinase (L-ribulose) (EC 2.7.1.16), encoded by 0000000.0.peg.426 [g388].
- H2O + Sucrose => D-Fructose + D-glucose in the cytosol. sucrose hydrolyzing enzyme (EC 3.2.1.26), encoded by 0000000.0.peg.2466 [g144].
- H2O + Trehalose => 2 D-glucose in the cytosol. alpha,alpha-trehalase (EC 3.2.1.28), no gene assigned.
- 2-Hydroxy-3-oxopropanoate + H+ + NADH <=> D-glycerate + NAD+ in the cytosol. tartronate semialdehyde reductase (EC 1.1.1.60), no gene assigned.
- UDPglucose <=> UDP-D-galactose(2-) in the cytosol. UDPglucose 4-epimerase (EC 5.1.3.2), encoded by 0000000.0.peg.2181 [g437] or 0000000.0.peg.523 [g438] or 0000000.0.peg.611 [g439].
- (2R,3R,4S,5R,6R)-3,4,5-trihydroxy-6-(hydroxymethyl)oxan-2-yl phosphate + UDPglucose <=> D-Glucose 1-phosphate + UDP-D-galactose(2-) in the cytosol. UDPglucose--hexose-1-phosphate uridylyltransferase (EC 2.7.7.12), no gene assigned.
- aldehydo-D-xylose <=> D-xylulose in the cytosol. xylose isomerase (EC 5.3.1.5), no gene assigned.
- ATP + D-xylulose => ADP + H+ + D-xylulose 5-phosphate(2-) in the cytosol. xylulokinase (EC 2.7.1.17), encoded by 0000000.0.peg.556 [g463].
- Maltose + maltotriose => D-glucose + Maltotetraose in the cytosol. Amylomaltase (maltotriose) (EC 2.4.1.25), encoded by 0000000.0.peg.141 [g70] or 0000000.0.peg.2254 [g71].
- Maltose + Maltotetraose => D-glucose + maltopentaose in the cytosol. Amylomaltase (maltotetraose) (EC 2.4.1.25), encoded by 0000000.0.peg.141 [g70] or 0000000.0.peg.2254 [g71].
- Maltose + maltopentaose => D-glucose + Maltohexaose in the cytosol. Amylomaltase (maltopentaose) (EC 2.4.1.25), encoded by 0000000.0.peg.141 [g70] or 0000000.0.peg.2254 [g71].
- Maltose + Maltohexaose => D-glucose + maltoheptaose in the cytosol. Amylomaltase (maltohexaose) (EC 2.4.1.25), encoded by 0000000.0.peg.141 [g70] or 0000000.0.peg.2254 [g71].
- H2O + maltoheptaose => D-glucose + Maltohexaose in the cytosol. Maltodextrin glucosidase (maltoheptaose) (EC 3.2.1.1), encoded by 0000000.0.peg.2466 [g144].
- H2O + Maltohexaose => D-glucose + maltopentaose in the cytosol. Maltodextrin glucosidase (maltohexaose) (EC 3.2.1.1), encoded by 0000000.0.peg.2466 [g144].
- H2O + maltopentaose => D-glucose + Maltotetraose in the cytosol. Maltodextrin glucosidase (maltopentaose) (EC 3.2.1.1), encoded by 0000000.0.peg.2466 [g144].
- H2O + Maltotetraose => D-glucose + maltotriose in the cytosol. Maltodextrin glucosidase (maltotetraose) (EC 3.2.1.1), encoded by 0000000.0.peg.2466 [g144].
- H2O + maltotriose => D-glucose + Maltose in the cytosol. Maltodextrin glucosidase (maltotriose) (EC 3.2.1.20), encoded by 0000000.0.peg.2466 [g144].

Genes: 0000000.0.peg.2021, 0000000.0.peg.375, 0000000.0.peg.624, 0000000.0.peg.783, 0000000.0.peg.885, 0000000.0.peg.2249, 0000000.0.peg.1971, 0000000.0.peg.144, 0000000.0.peg.141, 0000000.0.peg.2254, 0000000.0.peg.2418, 0000000.0.peg.631, 0000000.0.peg.626, 0000000.0.peg.967, 0000000.0.peg.2073, 0000000.0.peg.787, 0000000.0.peg.318, 0000000.0.peg.884, 0000000.0.peg.2471, 0000000.0.peg.655, 0000000.0.peg.658, 0000000.0.peg.2030, 0000000.0.peg.2135, 0000000.0.peg.2348, 0000000.0.peg.2430, 0000000.0.peg.265, 0000000.0.peg.525, 0000000.0.peg.657, 0000000.0.peg.936, 0000000.0.peg.2466, 0000000.0.peg.1723, 0000000.0.peg.1170, 0000000.0.peg.2194, 0000000.0.peg.1740, 0000000.0.peg.1739, 0000000.0.peg.426, 0000000.0.peg.2181, 0000000.0.peg.523, 0000000.0.peg.611, 0000000.0.peg.556